# De Novo Triacylglycerol Biosynthesis TG(20:0/20:4(5Z,8Z,11Z,14Z)/18:1(9Z)) (SMP0152881, PW154550)

Organism: Bos taurus
Category: Metabolite Pathway / Metabolic
Propagated by homology from SMP0019255

## Summary
A triglyceride (TG, triacylglycerol, TAG, or triacylglyceride) is an ester derived from glycerol and three fatty acids. Triglycerides are the main constituents of body fat in humans and other animals, as well as vegetable fat. They are also present in the blood to enable the bidirectional transference of adipose fat and blood glucose from the liver, and are a major component of human skin oils. (Wikipedia) De novo biosynthesis of triglycerides is also known as the phosphatidic acid pathway, and it is mainly associated with the liver and adipose tissue. All membrane-localized enzymes are coloured dark green in the image. First, dihydroxyacetone phosphate (or glycerone phosphate) from glycolysis is used by the cytosolic enzyme glycerol-3-phosphate dehydrogenase [NAD(+)] to synthesize sn-glycerol 3-phosphate. Second, the mitochondrial outer membrane enzyme glycerol-3-phosphate acyltransferase esterifies an acyl-group to the sn-1 position of sn-glycerol 3-phosphate to form 1-acyl-sn-glycerol 3-phosphate (lysophosphatidic acid or LPA). The next three steps are localized to the endoplasmic reticulum membrane. The enzyme 1-acyl-sn-glycerol-3-phosphate acyltransferase converts LPA into phosphatidic acid (1,2-diacyl-sn-glycerol 3-phosphate) by esterifying an acyl-group to the sn-2 position of the glycerol backbone. Next, magnesium-dependent phosphatidate phosphatase catalyzes the conversion of phosphatidic acid into diacylglycerol. Last, the enzyme diacylglycerol O-acyltransferase synthesizes triacylglycerol from diacylglycerol and a fatty acyl-CoA.

## Proteins
Glycerol-3-phosphate dehydrogenase [NAD(+)], cytoplasmic (GPD1, Q5EA88)

## Metabolites
Arachidonyl-CoA; Coenzyme A; DG(20:0/20:4(5Z,8Z,11Z,14Z)/0:0); Dihydroxyacetone phosphate; Eicosanoyl-CoA; Glycerol 3-phosphate; Hydrogen Ion; LysoPA(20:0/0:0); NAD; NADH; Oleoyl-CoA; PA(20:0/20:4(5Z,8Z,11Z,14Z)); Phosphate; TG(20:0/20:4(5Z,8Z,11Z,14Z)/18:1(9Z)); Water

## Reactions among these elements
1. Dihydroxyacetone phosphate + NADH => Glycerol 3-phosphate + NAD; enzyme: Glycerol-3-phosphate dehydrogenase [NAD(+)], cytoplasmic (GPD1)
2. Eicosanoyl-CoA + Glycerol 3-phosphate => Coenzyme A + LysoPA(20:0/0:0); enzyme: Glycerol-3-phosphate acyltransferase (GNPAT)
3. LysoPA(20:0/0:0) + Arachidonyl-CoA => Coenzyme A + PA(20:0/20:4(5Z,8Z,11Z,14Z)); enzyme: 1-Acyl-sn-glycerol-3-phosphate acyltransferase (AGPAT1)
4. PA(20:0/20:4(5Z,8Z,11Z,14Z)) + Water => DG(20:0/20:4(5Z,8Z,11Z,14Z)/0:0) + Phosphate; enzyme: Phosphatidate phosphatase
5. DG(20:0/20:4(5Z,8Z,11Z,14Z)/0:0) + Oleoyl-CoA => TG(20:0/20:4(5Z,8Z,11Z,14Z)/18:1(9Z)) + Coenzyme A; enzyme: Diacylglycerol O-acyltransferase

## References
PMID 16305752, PMID 16276094, PMID 11860120, PMID 19393038, PMID 11827942, PMID 12077321